A KEGG organism pathway
Organism: Nocardioides sp. TF02-7 (Prokaryotes > Bacteria > Actinomycetota > Nocardioides)
Derived from the reference map by orthology, which does not show that the pathway is active here.
Only part of this genome's gene assignments is listed here.

Reactions:
Long-chain trans-2-enoyl-[acyl-carrier protein] => Long-chain acyl-[acyl-carrier protein]. Long-chain acyl-[acyl-carrier protein] + NAD+ <=> Long-chain trans-2-enoyl-[acyl-carrier protein] + NADH + H+ (R13261, EC 1.3.1.118). Catalysed by meromycolic acid enoyl-[acyl-carrier protein] reductase: fabI (MF408_21755).
Very-long-chain trans-2-enoyl-[acyl-carrier protein] => Very-long-chain acyl-[acyl-carrier protein]. Very-long-chain acyl-[acyl-carrier protein] + NAD+ <=> Very-long-chain trans-2-enoyl-[acyl-carrier protein] + NADH + H+ (R13265, EC 1.3.1.118). Catalysed by meromycolic acid enoyl-[acyl-carrier protein] reductase: fabI.
Ultra-long-chain mono-unsaturated trans-2-enoyl-[acyl-carrier protein] => Ultra-long-chain mono-unsaturated acyl-[acyl-carrier protein]. Ultra-long-chain mono-unsaturated acyl-[acyl-carrier protein] + NAD+ <=> Ultra-long-chain mono-unsaturated trans-2-enoyl-[acyl-carrier protein] + NADH + H+ (R13269, EC 1.3.1.118). Catalysed by meromycolic acid enoyl-[acyl-carrier protein] reductase: fabI.
Ultra-long-chain di-unsaturated trans-2-enoyl-[acyl-carrier protein] => Ultra-long-chain di-unsaturated acyl-[acyl-carrier protein]. Ultra-long-chain di-unsaturated acyl-[acyl-carrier protein] + NAD+ <=> Ultra-long-chain di-unsaturated trans-2-enoyl-[acyl-carrier protein] + NADH + H+ (R13273, EC 1.3.1.118). Catalysed by meromycolic acid enoyl-[acyl-carrier protein] reductase: fabI.

This pathway is Mycolic acid biosynthesis - Nocardioides sp. TF02-7.
KEGG pathway nof00074
Class: Metabolism > Lipid metabolism

Mycolic acids are alpha-alkyl, beta-hydroxy long-chain fatty acids, which are essential components of the cell walls of mycobacteria and related bacteria such as Nocardia and Rhodococcus. The structures of mycolic acids are composed of a meromycolic chain and an alpha-branch. Functional groups and carbon chain lengths vary depending on the genus, species and strain levels of bacteria. Corynebacteria also synthesize mycolic acids, called corynomycolic acids, which are shorter and less modified than mycobacterial mycolic acids. In mycobacteria, the biosynthetic pathway starts with de novo synthesis and elongation of fatty acids by FAS I and FAS II, respectively. FAS II products undergo further elongation, desaturation and modification to produce meromycolic acids, while carboxylation of very-long-chain acyl-CoA further elongated by FAS I yields carboxyacyl-CoA (alpha-branch). Mycolic beta-ketoester formed by condensation of the activated meromycolic chain and the carboxylated acyl chain, upon reduction, leads to the mature mycolate, TMM (trehalose monomycolate). Mycolyltransferase (Ag85) then catalyzes the transfer of a mycolate from TMM to the cell wall arabinogalactan and to other TMMs to form mAGP and TDM (trehalose dimycolate), respectively.
